One subsystem of Oryza_sativa_SEED_model (rtsantos3/RiceMM), a genome-scale metabolic model of Oryza sativa: 14 reactions and 12 genes.
The model file names no subsystems; reactions are grouped by the subsystem or pathway that their identifiers have in BiGG, VMH, KEGG or MetaCyc, so a group may be only a fragment of its pathway.

1. 5,6,7,8-Tetrahydrofolate:NADP+ oxidoreductase, EC 1.5.1.3
   NADP + Tetrahydrofolate ⇌ NADPH + H+ + Dihydrofolate  (cytosol_0)
   Genes: LOC_Os11g29390.1 or LOC_Os12g26060.1

2. 5,6,7,8-Tetrahydrofolate:NADP+ oxidoreductase, EC 1.5.1.3
   NADP + Tetrahydrofolate ⇌ NADPH + H+ + Dihydrofolate  (mitochondria_0)
   Genes: LOC_Os11g29390.1 or LOC_Os12g26060.1

3. Formate:tetrahydrofolate ligase (ADP-forming), EC 6.3.4.3
   ATP + Formate + Tetrahydrofolate ⇌ ADP + Phosphate + 10-Formyltetrahydrofolate  (cytosol_0)
   Genes: LOC_Os09g27420.1

4. 5,10-Methenyltetrahydrofolate 5-hydrolase(decyclizing), EC 3.5.4.9
   H2O + 5-10-Methenyltetrahydrofolate ⇌ H+ + 10-Formyltetrahydrofolate  (cytosol_0)
   Genes: LOC_Os09g15810.1 or LOC_Os02g02850.1 or LOC_Os05g05830.1

5. 5,10-methylenetetrahydrofolate:NADP+ oxidoreductase, EC 1.5.1.5
   NADP + 5-10-Methylenetetrahydrofolate ⇌ NADPH + 5-10-Methenyltetrahydrofolate  (stroma_0)
   Genes: LOC_Os02g02850.1 or LOC_Os09g15810.1 or LOC_Os05g05830.1

6. 5,10-Methenyltetrahydrofolate 5-hydrolase(decyclizing), EC 3.5.4.9
   H2O + 5-10-Methenyltetrahydrofolate ⇌ H+ + 10-Formyltetrahydrofolate  (stroma_0)
   Genes: LOC_Os09g15810.1 or LOC_Os02g02850.1 or LOC_Os05g05830.1

7. S Aminomethyldihydrolipoylprotein 6S tetrahydrofolate aminomethyltransferase ammonia forming d0, EC 2.1.2.10
   H2O + 5-10-Methenyltetrahydrofolate ⇌ H+ + 5-Formyltetrahydrofolate  (stroma_0)
   Genes: LOC_Os12g22030.1 or LOC_Os05g35440.1 or LOC_Os11g26860.1 or LOC_Os01g65410.1 or LOC_Os03g52840.1

8. 5,10-methylenetetrahydrofolate:NADP+ oxidoreductase, EC 1.5.1.5
   NADP + 5-10-Methylenetetrahydrofolate ⇌ NADPH + 5-10-Methenyltetrahydrofolate  (mitochondria_0)
   Genes: LOC_Os09g15810.1 or LOC_Os02g02850.1 or LOC_Os05g05830.1

9. 5,10-Methenyltetrahydrofolate 5-hydrolase(decyclizing), EC 3.5.4.9
   H2O + 5-10-Methenyltetrahydrofolate ⇌ H+ + 10-Formyltetrahydrofolate  (mitochondria_0)
   Genes: LOC_Os09g15810.1 or LOC_Os02g02850.1 or LOC_Os05g05830.1

10. S Aminomethyldihydrolipoylprotein 6S tetrahydrofolate aminomethyltransferase ammonia forming m0, EC 2.1.2.10
   H2O + 5-10-Methenyltetrahydrofolate ⇌ H+ + 5-Formyltetrahydrofolate  (mitochondria_0)
   Genes: LOC_Os11g26860.1 or LOC_Os12g22030.1 or LOC_Os05g35440.1 or LOC_Os03g52840.1 or LOC_Os01g65410.1

11. 5-Formyltetrahydrofolate cyclo-ligase (ADP-forming), EC 6.3.3.2
   ATP + 5-Formyltetrahydrofolate → ADP + Phosphate + 5-10-Methenyltetrahydrofolate  (mitochondria_0)
   Genes: unknown gene

12. 5-methyltetrahydrofolate:NAD+ oxidoreductase, EC 1.5.1.20
   NAD + 5-Methyltetrahydrofolate ⇌ NADH + H+ + 5-10-Methylenetetrahydrofolate  (cytosol_0)
   Genes: LOC_Os03g60090.1

13. 5,10-methylenetetrahydrofolate:NADP+ oxidoreductase, EC 1.5.1.5
   NADP + 5-10-Methylenetetrahydrofolate ⇌ NADPH + 5-10-Methenyltetrahydrofolate  (cytosol_0)
   Genes: LOC_Os02g02850.1 or LOC_Os09g15810.1 or LOC_Os05g05830.1

14. S Aminomethyldihydrolipoylprotein 6S tetrahydrofolate aminomethyltransferase ammonia forming, EC 2.1.2.10
   H2O + 5-10-Methenyltetrahydrofolate ⇌ H+ + 5-Formyltetrahydrofolate  (cytosol_0)
   Genes: LOC_Os12g22030.1 or LOC_Os05g35440.1 or LOC_Os11g26860.1 or LOC_Os03g52840.1 or LOC_Os01g65410.1

Genes: LOC_Os11g29390.1, LOC_Os12g26060.1, LOC_Os09g27420.1, LOC_Os02g02850.1, LOC_Os09g15810.1, LOC_Os05g05830.1, LOC_Os12g22030.1, LOC_Os05g35440.1, LOC_Os11g26860.1, LOC_Os03g52840.1, LOC_Os01g65410.1, LOC_Os03g60090.1

Subsystem: One carbon pool by folate